Lipopolysaccharide Biosynthesis / Recycling in Escherichia coli str. K-12 substr. MG1655
Subsystem of model_Saccha_Acetone_iML1515 (anicetdji/metabolic-modelling), a genome-scale metabolic model of Escherichia coli str. K-12 substr. MG1655. It holds 72 reactions and 59 genes.
The model file names no subsystems; reactions are grouped by the subsystem or pathway that their identifiers have in BiGG, VMH, KEGG or MetaCyc, so a group may be only a fragment of its pathway.

- 3-hydroxybenzoyl-CoA + H2O → 3-Hydroxybenzoate + CoA in the cytosol. 3-hydroxybenzoyl-CoA thioesterase, encoded by entH [b0597].
- Undecaprenyl-diphospho N-acetylglucosamine-N-acetylmannosaminuronate-N-acetamido-4,6-dideoxy-D-galactose [cytosol] → Undecaprenyl-diphospho N-acetylglucosamine-N-acetylmannosaminuronate-N-acetamido-4,6-dideoxy-D-galactose [periplasm]. Enterobacterial common antigen transferase (flippase, cytoplasm to periplasm), encoded by wzxE [b3792].
- 2 Undecaprenyl-diphospho N-acetylglucosamine-N-acetylmannosaminuronate-N-acetamido-4,6-dideoxy-D-galactose → (enterobacterial common antigen)x2 undecaprenyl-diphosphate + H+ + Undecaprenyl diphosphate in the periplasm. Enterobacterial common antigen polymerase (periplasm), encoded by wzzE [b3785] and wzyE [b3793].
- (enterobacterial common antigen)x2 undecaprenyl-diphosphate + Undecaprenyl-diphospho N-acetylglucosamine-N-acetylmannosaminuronate-N-acetamido-4,6-dideoxy-D-galactose → (enterobacterial common antigen)x3 undecaprenyl-diphosphate + H+ + Undecaprenyl diphosphate in the periplasm. Enterobacterial common antigen polymerase (periplasm), encoded by wzzE [b3785] and wzyE [b3793].
- (enterobacterial common antigen)x3 undecaprenyl-diphosphate + Undecaprenyl-diphospho N-acetylglucosamine-N-acetylmannosaminuronate-N-acetamido-4,6-dideoxy-D-galactose → (enterobacterial common antigen)x4 undecaprenyl-diphosphate + H+ + Undecaprenyl diphosphate in the periplasm. Enterobacterial common antigen polymerase (periplasm), encoded by wzzE [b3785] and wzyE [b3793].
- Core oligosaccharide lipid A + (enterobacterial common antigen)x4 undecaprenyl-diphosphate → (enterobacterial common antigen)x4 core oligosaccharide lipid A + H+ + Undecaprenyl diphosphate in the periplasm. Enterobacterial common antigen (x4) O-antigen ligase (periplasm), encoded by waaL [b3622].
- ATP [cytosol] + (enterobacterial common antigen)x4 core oligosaccharide lipid A [periplasm] + H2O [cytosol] → ADP [cytosol] + (enterobacterial common antigen)x4 core oligosaccharide lipid A [extracellular space] + H+ [cytosol] + Phosphate [cytosol]. Enterobacterial common antigen (x4) core oligosaccharide lipid A transport via ABC system (periplasm to extracellular), encoded by lptG [b4262] and lptF [b4261] and lptC [b3199] and lptB [b3201] and lptA [b3200] and lptD [b0054] and lptE [b0641].
- Core oligosaccharide lipid A + Undecaprenyl diphosphate → Core oligosaccharide lipid A diphosphate + Undecaprenyl phosphate in the periplasm. Lipid A core kinase (periplasm), encoded by lpxT [b2174].
- ATP [cytosol] + Core oligosaccharide lipid A diphosphate [periplasm] + H2O [cytosol] → ADP [cytosol] + Core oligosaccharide lipid A diphosphate [extracellular space] + H+ [cytosol] + Phosphate [cytosol]. Core oligosaccharide lipid A diphosphate transport via ABC system (periplasm to extracellular), encoded by lptG [b4262] and lptF [b4261] and lptC [b3199] and lptB [b3201] and lptA [b3200] and lptD [b0054] and lptE [b0641].
- Undecaprenyl phosphate [periplasm] → Undecaprenyl phosphate [cytosol]. Undecaprenyl phosphate transport (cytoplasm to periplasm), no gene assigned.
- Undecaprenyl phosphate + Uridine 5''-diphospho-{beta}-4-deoxy-4-formamido-L-arabinose → Undecaprenyl phosphate-4-amino-4-formyl-L-arabinose + UDP in the cytosol. Undecaprenyl phosphate-L-Ara4FN transferase, encoded by arnC [b2254].
- H2O + Undecaprenyl phosphate-4-amino-4-formyl-L-arabinose → Formate + Undecaprenyl phosphate-4-amino-4-deoxy-L-arabinose in the cytosol. Undecaprenyl phosphate-L-Ara4FN formylase, encoded by arnD [b2256].
- Undecaprenyl phosphate-4-amino-4-deoxy-L-arabinose [cytosol] → Undecaprenyl phosphate-4-amino-4-deoxy-L-arabinose [periplasm]. Transport (cytoplasm to periplasm), encoded by arnF [b2258] and arnE [b4544].
- Core oligosaccharide lipid A + Undecaprenyl phosphate-4-amino-4-deoxy-L-arabinose → 4-Amino-4-deoxy-L-arabinose modified core oligosaccharide lipid A + Undecaprenyl phosphate in the periplasm. 4-amino-4-deoxy-L-arabinotransferase (LPS lipid A modification, periplasmic face of membrane)), encoded by arnT [b2257].
- 4-Amino-4-deoxy-L-arabinose modified core oligosaccharide lipid A [periplasm] + ATP [cytosol] + H2O [cytosol] → 4-Amino-4-deoxy-L-arabinose modified core oligosaccharide lipid A [extracellular space] + ADP [cytosol] + H+ [cytosol] + Phosphate [cytosol]. Arabinose modified core oligosaccharide lipid A transport via ABC system (periplasm to extracellular), encoded by lptG [b4262] and lptF [b4261] and lptC [b3199] and lptB [b3201] and lptA [b3200] and lptD [b0054] and lptE [b0641].
- ATP [cytosol] + H2O [cytosol] + KDO(2)-lipid IV(A) [periplasm] → ADP [cytosol] + H+ [cytosol] + KDO(2)-lipid IV(A) [extracellular space] + Phosphate [cytosol]. KDO(2)-lipid IV A transport via ABC system (periplasm to extracellular), encoded by lptG [b4262] and lptF [b4261] and lptC [b3199] and lptB [b3201] and lptA [b3200] and lptD [b0054] and lptE [b0641].
- D-Arabinose 5-phosphate + H2O + Phosphoenolpyruvate → 3-Deoxy-D-manno-octulosonate 8-phosphate + Phosphate in the cytosol. 3-deoxy -D-manno-octulosonic -acid 8-phosphate synthase (EC 2.5.1.55), encoded by kdsA [b1215].
- H2O + 3-Deoxy-D-manno-octulosonate 8-phosphate → 3-Deoxy-D-manno-2-octulosonate + Phosphate in the cytosol. 3-deoxy-manno-octulosonate-8-phosphatase (EC 3.1.3.45), encoded by kdsC [b3198].
- CTP + 3-Deoxy-D-manno-2-octulosonate → CMP-3-deoxy-D-manno-octulosonate + Diphosphate in the cytosol. 3-deoxy-manno-octulosonate cytidylyltransferase (EC 2.7.7.38), encoded by kdsB [b0918].
- CMP-3-deoxy-D-manno-octulosonate + 2,3,2'3'-Tetrakis(beta-hydroxymyristoyl)-D-glucosaminyl-1,6-beta-D-glucosamine 1,4'-bisphosphate → CMP + H+ + KDO-lipid IV(A) in the cytosol. 3-deoxy-D-manno-octulosonic acid transferase (EC 2.4.99.12), encoded by waaA [b3633].
- CMP-3-deoxy-D-manno-octulosonate + KDO-lipid IV(A) → CMP + H+ + KDO(2)-lipid IV(A) in the cytosol. 3-deoxy-D-manno-octulosonic acid transferase (EC 2.4.99.13), encoded by waaA [b3633].
- Dodecanoyl-ACP (n-C12:0ACP) + KDO(2)-lipid IV(A) → Acyl carrier protein + KDO(2)-lipid IV(A) with laurate in the cytosol. Endotoxin Synthesis (lauroyl transferase) (EC 2.3.1.241), encoded by lpxL [b1054].
- (R)-3-Hydroxytetradecanoyl-[acyl-carrier protein] + UDP-N-acetyl-D-glucosamine ⇌ Acyl carrier protein + UDP-3-O-(3-hydroxytetradecanoyl)-N-acetylglucosamine in the cytosol. UDP-N-acetylglucosamine acyltransferase (EC 2.3.1.129), encoded by acpP [b1094] and lpxA [b0181].
- H2O + UDP-3-O-(3-hydroxytetradecanoyl)-N-acetylglucosamine → Acetate + UDP-3-O-(3-hydroxytetradecanoyl)-D-glucosamine in the cytosol. UDP-3-O-acetylglucosamine deacetylase (EC 3.5.1.108), encoded by lpxC [b0096].
- (R)-3-Hydroxytetradecanoyl-[acyl-carrier protein] + UDP-3-O-(3-hydroxytetradecanoyl)-D-glucosamine → Acyl carrier protein + H+ + UDP-2,3-bis(3-hydroxytetradecanoyl)glucosamine in the cytosol. UDP-3-O-(3-hydroxymyristoyl)glucosamine acyltransferase (EC 2.3.1.191), encoded by lpxD [b0179].
- 2,3-Bis(3-hydroxytetradecanoyl)-beta-D-glucosaminyl 1-phosphate + UDP-2,3-bis(3-hydroxytetradecanoyl)glucosamine → H+ + Lipid A Disaccharide + UDP in the cytosol. Lipid A disaccaride synthase (EC 2.4.1.182), encoded by lpxB [b0182].
- ATP + Lipid A Disaccharide → ADP + H+ + 2,3,2'3'-Tetrakis(beta-hydroxymyristoyl)-D-glucosaminyl-1,6-beta-D-glucosamine 1,4'-bisphosphate in the cytosol. Tetraacyldisaccharide 4'kinase (EC 2.7.1.130), encoded by lpxK [b0915].
- H2O + UDP-2,3-bis(3-hydroxytetradecanoyl)glucosamine → 2 H+ + 2,3-Bis(3-hydroxytetradecanoyl)-beta-D-glucosaminyl 1-phosphate + UMP in the cytosol. UDP-sugar hydrolase (EC 3.6.1.54), encoded by lpxH [b0524].
- KDO(2)-lipid IV(A) with laurate + Myristoyl-ACP (n-C14:0ACP) → Acyl carrier protein + KDO(2)-lipid (A) in the cytosol. Endotoxin Synthesis (myristoyl transferase) (EC 2.3.1.243), encoded by lpxM [b1855].
- ADP-L-glycero-D-manno-heptose + KDO(2)-lipid (A) → ADP + H+ + Heptosyl-kdo2-lipidA in the cytosol. Heptosyltransferase I (LPS core synthesis) (EC 2.4), encoded by waaC [b3621].
- ADP-L-glycero-D-manno-heptose + Heptosyl-kdo2-lipidA → ADP + H+ + Heptosyl-heptosyl-kdo2-lipidA in the cytosol. Heptosyltransferase II (LPS core synthesis) (EC 2), encoded by waaF [b3620].
- ATP + Heptosyl-heptosyl-kdo2-lipidA → ADP + H+ + Phospho-heptosyl-heptosyl-kdo2-lipidA in the cytosol. LPS heptose kinase I (LPS core synthesis), encoded by waaP [b3630].
- ADP-L-glycero-D-manno-heptose + Phospho-heptosyl-heptosyl-kdo2-lipidA → ADP + H+ + Heptosyl-phospho-heptosyl-heptosyl-kdo2-lipidA in the cytosol. Heptosyltransferase III (LPS core synthesis), encoded by waaQ [b3632].
- ATP + Heptosyl-phospho-heptosyl-heptosyl-kdo2-lipidA → ADP + H+ + Phospho-heptosyl-phospho-heptosyl-heptosyl-kdo2-lipidA in the cytosol. LPS heptose kinase II (LPS core synthesis), encoded by waaY [b3625].
- CMP-3-deoxy-D-manno-octulosonate + Phospho-heptosyl-phospho-heptosyl-heptosyl-kdo2-lipidA → CMP + H+ + Kdo-phospho-heptosyl-phospho-heptosyl-heptosyl-kdo2-lipidA in the cytosol. 3-deoxy-D-manno-octulosonic acid transferase III (LPS core biosynthesis), encoded by waaZ [b3624].
- DTDP-L-rhamnose + Kdo-phospho-heptosyl-phospho-heptosyl-heptosyl-kdo2-lipidA → DTDP + H+ + Inner core oligosaccharide lipid A (E coli) in the cytosol. Rhamnosyltransferase I (LPS core biosynthesis), encoded by waaS [b3629].
- Inner core oligosaccharide lipid A (E coli) + UDPglucose → Glucosyl-inner core oligosaccharide lipid A + H+ + UDP in the cytosol. Glucosyltransferase I (LPS core synthesis), encoded by waaG [b3631].
- Glucosyl-inner core oligosaccharide lipid A + UDPglucose → Galactosyl-glucosyl-inner core oligosaccharide lipid A + H+ + UDP in the cytosol. Galactosyltransferase I (LPS core synthesis), encoded by waaB [b3628].
- Galactosyl-glucosyl-inner core oligosaccharide lipid A + UDPglucose → Glucosyl-galactosyl-glucosyl-inner core oligosaccharide lipid A + H+ + UDP in the cytosol. Glucosyltransferase II (LPS core synthesis), encoded by waaO [b3627].
- Glucosyl-galactosyl-glucosyl-inner core oligosaccharide lipid A + UDPglucose → Glucosyl-glucosyl-galactosyl-glucosyl-inner core oligosaccharide lipid A + H+ + UDP in the cytosol. Glucosyltransferase III (LPS core synthesis), encoded by waaJ [b3626].
- ADP-L-glycero-D-manno-heptose + Glucosyl-glucosyl-galactosyl-glucosyl-inner core oligosaccharide lipid A → ADP + Core oligosaccharide lipid A + H+ in the cytosol. Heptosyltransferase IV (LPS core synthesis) (EC 2.4.1.56), encoded by waaU [b3623].
- ATP [cytosol] + Core oligosaccharide lipid A [cytosol] + H2O [cytosol] → ADP [cytosol] + Core oligosaccharide lipid A [periplasm] + H+ [cytosol] + Phosphate [cytosol]. Core oligosaccharide lipid A transport via ABC system (periplasm), encoded by msbA [b0914].
- ATP [cytosol] + Core oligosaccharide lipid A [periplasm] + H2O [cytosol] → ADP [cytosol] + Core oligosaccharide lipid A [extracellular space] + H+ [cytosol] + Phosphate [cytosol]. Core oligosaccharide lipid A transport via ABC system (periplasm to extracellular), encoded by lptE [b0641] and lptA [b3200] and lptG [b4262] and lptB [b3201] and lptC [b3199] and lptD [b0054] and lptF [b4261].
- Core oligosaccharide lipid A + H+ + Hexadecanoate (n-C16:0) → H2O + Hepta-acylated core oligosaccharide lipid A (E. coli) in the extracellular space. Core oligosaccharide lipid A:hexadecanoate transferase (n-C16:0) (extracellular membrane), encoded by pagP [b0622].
- Core oligosaccharide lipid A + (O16 antigen)x4 undecaprenyl diphosphate → H+ + (O16 antigen)x4 core oligosaccharide lipid A + Undecaprenyl diphosphate in the periplasm. O16 anitgen (x4) ligase (periplasm), encoded by waaL [b3622].
- ATP [cytosol] + H2O [cytosol] + (O16 antigen)x4 core oligosaccharide lipid A [periplasm] → ADP [cytosol] + H+ [cytosol] + (O16 antigen)x4 core oligosaccharide lipid A [extracellular space] + Phosphate [cytosol]. O16 antigen (x4) core oligosaccharide lipid A transport via ABC system (periplasm to extracellular), encoded by lptG [b4262] and lptF [b4261] and lptC [b3199] and lptB [b3201] and lptA [b3200] and lptD [b0054] and lptE [b0641].
- ATP [cytosol] + H2O [cytosol] + KDO(2)-lipid (A) [cytosol] → ADP [cytosol] + H+ [cytosol] + KDO(2)-lipid (A) [periplasm] + Phosphate [cytosol]. Lipid A transport via ABC system (periplasm), encoded by msbA [b0914].
- ATP [cytosol] + H2O [cytosol] + KDO(2)-lipid (A) [periplasm] → ADP [cytosol] + H+ [cytosol] + KDO(2)-lipid (A) [extracellular space] + Phosphate [cytosol]. Lipid A transport via ABC system (periplasm to extracellular), encoded by lptG [b4262] and lptF [b4261] and lptC [b3199] and lptB [b3201] and lptA [b3200] and lptD [b0054] and lptE [b0641].
- H+ + Hexadecanoate (n-C16:0) + KDO(2)-lipid (A) → H2O + Hepta-acylated KDO(2)-lipid (A) in the extracellular space. Lipid A:hexadecanoate transferase (n-C16:0) (extracellular membrane), encoded by pagP [b0622].
- KDO(2)-lipid (A) + Phosphatidylethanolamine (dihexadec-9enoyl, n-C16:1) → 1,2-Diacyl-sn-glycerol (dihexadec-9-enoyl, n-C16:1) + Phosphoethanolamine KDO(2)-lipid (A) in the periplasm. Phosphoethanolamine transferase (c-C16:1), encoded by eptB [b3546].
- ATP [cytosol] + Phosphoethanolamine KDO(2)-lipid (A) [periplasm] + H2O [cytosol] → ADP [cytosol] + Phosphoethanolamine KDO(2)-lipid (A) [extracellular space] + H+ [cytosol] + Phosphate [cytosol]. Phosphoethanolamine lipid A transport via ABC system (periplasm to extracellular), encoded by lptG [b4262] and lptF [b4261] and lptC [b3199] and lptB [b3201] and lptA [b3200] and lptD [b0054] and lptE [b0641].
- KDO(2)-lipid (A) + Phosphatidylethanolamine (dioctadec-11-enoyl, n-C18:1) → 1,2-Diacyl-sn-glycerol (dioctadec-11-enoyl, n-C18:1) + Phosphoethanolamine KDO(2)-lipid (A) in the periplasm. Phosphoethanolamine transferase (c-C16:1), encoded by eptB [b3546].
- Cis-hexadec-9-enoyl-[acyl-carrier protein] (n-C16:1) + KDO(2)-lipid IV(A) → Acyl carrier protein + KDO(2)-lipid IV(A) with palmitoleoyl in the cytosol. Endotoxin Synthesis (palmitoleoyl ACP), encoded by lpxP [b2378].
- KDO(2)-lipid IV(A) with palmitoleoyl + Myristoyl-ACP (n-C14:0ACP) → Acyl carrier protein + Cold adapted KDO(2)-lipid (A) in the cytosol. Endotoxin Synthesis (myristoyl transferase), encoded by lpxM [b1855].
- ATP [cytosol] + H2O [cytosol] + Cold adapted KDO(2)-lipid (A) [cytosol] → ADP [cytosol] + H+ [cytosol] + Cold adapted KDO(2)-lipid (A) [periplasm] + Phosphate [cytosol]. Lipid (cold) A transport via ABC system (periplasm), encoded by msbA [b0914].
- ATP [cytosol] + H2O [cytosol] + Cold adapted KDO(2)-lipid (A) [periplasm] → ADP [cytosol] + H+ [cytosol] + Cold adapted KDO(2)-lipid (A) [extracellular space] + Phosphate [cytosol]. Cold lipid A transport via ABC system (periplasm to extracellular), encoded by lptG [b4262] and lptF [b4261] and lptC [b3199] and lptB [b3201] and lptA [b3200] and lptD [b0054] and lptE [b0641].
- Acetyl-CoA + Rhamanosyl-N-acetylglucosamyl-undecaprenyl diphosphate → O-acetyl-rhamanosyl-N-acetylglucosamyl-undecaprenyl diphosphate + CoA in the cytosol. Rhamanosyl-N-acetylglucosamyl-undecaprenyl diphosphate O-acetyltransferase (LPS O16 antigen biosynthesis), encoded by wbbJ [b2033].
- O-acetyl-rhamanosyl-N-acetylglucosamyl-undecaprenyl diphosphate + UDPglucose → Glucosyl-O-acetyl-rhamanosyl-N-acetylglucosamyl-undecaprenyl diphosphate + H+ + UDP in the cytosol. Glucosyltransferase I (LPS O16 antigen biosynthesis), encoded by wbbK [b2032].
- Glucosyl-O-acetyl-rhamanosyl-N-acetylglucosamyl-undecaprenyl diphosphate + UDP-D-galacto-1,4-furanose → Galactofuranosyl-glucosyl-O-acetyl-rhamanosyl-N-acetylglucosamyl-undecaprenyl diphosphate + H+ + UDP in the cytosol. Galactofuranosyltransferase (LPS O16 antigen biosynthesis), encoded by wbbI [b2034].
- Galactofuranosyl-glucosyl-O-acetyl-rhamanosyl-N-acetylglucosamyl-undecaprenyl diphosphate + UDPglucose → H+ + O16 antigen undecaprenyl diphosphate + UDP in the cytosol. Glucosyltransferase II (LPS O16 antigen biosynthesis), no gene assigned.
- O16 antigen undecaprenyl diphosphate [cytosol] → O16 antigen undecaprenyl diphosphate [periplasm]. O16 antigen (flippase, cytoplasm to periplasm), encoded by rfbX [b2037].
- 2 O16 antigen undecaprenyl diphosphate → H+ + (O16 antigen)x2 undecaprenyl diphosphate + Undecaprenyl diphosphate in the periplasm. O16 antigen polymerase (periplasm), encoded by wzzB [b2027] and wbbH [b2035].
- (O16 antigen)x2 undecaprenyl diphosphate + O16 antigen undecaprenyl diphosphate → H+ + (O16 antigen)x3 undecaprenyl diphosphate + Undecaprenyl diphosphate in the periplasm. O16 antigen polymerase (periplasm), encoded by wzzB [b2027] and wbbH [b2035].
- (O16 antigen)x3 undecaprenyl diphosphate + O16 antigen undecaprenyl diphosphate → H+ + (O16 antigen)x4 undecaprenyl diphosphate + Undecaprenyl diphosphate in the periplasm. O16 antigen polymerase (periplasm), encoded by wzzB [b2027] and wbbH [b2035].
- Sedoheptulose 7-phosphate → D-Glycero-D-manno-heptose 7-phosphate in the cytosol. Sedoheptulose 7-phosphate isomerase (EC 5.3.1.28), encoded by gmhA [b0222].
- ATP + D-Glycero-D-manno-heptose 7-phosphate → ADP + D-Glycero-D-manno-heptose 1,7-bisphosphate + H+ in the cytosol. D-glycero-D-manno-heptose 7-phosphate kinase, encoded by hldE [b3052].
- D-Glycero-D-manno-heptose 1,7-bisphosphate + H2O → D-Glycero-D-manno-heptose 1-phosphate + Phosphate in the cytosol. D-glycero-D-manno-heptose 1,7-bisphosphate phosphatase, encoded by gmhB [b0200].
- ATP + D-Glycero-D-manno-heptose 1-phosphate + H+ → ADP-D-glycero-D-manno-heptose + Diphosphate in the cytosol. D-glycero-D-manno-hepose 1-phosphate adenyltransferase (EC 2.7.7.70), encoded by hldE [b3052].
- ADP-D-glycero-D-manno-heptose → ADP-L-glycero-D-manno-heptose in the cytosol. ADP-D-glycero-D-manno-heptose epimerase (EC 5.1.3.20), encoded by rfaD [b3619].
- NAD+ + UDP-D-glucuronate → CO2 + NADH + UDP-4-keto-pyranose in the cytosol. UDP-glucuronate C-4'' decarboxylase (EC 1.1.1.305), encoded by arnA [b2255].
- L-Glutamate + UDP-4-keto-pyranose ⇌ 2-Oxoglutarate + Uridine 5''-diphospho-{beta}-4-deoxy-4-amino-L-arabinose in the cytosol. UDP-4''-ketopentose:UDP-4-amino-4-deoxy-L-arabinose aminotransferase (EC 2.6.1.87), encoded by arnB [b2253].
- 10-Formyltetrahydrofolate + Uridine 5''-diphospho-{beta}-4-deoxy-4-amino-L-arabinose → H+ + 5,6,7,8-Tetrahydrofolate + Uridine 5''-diphospho-{beta}-4-deoxy-4-formamido-L-arabinose in the cytosol. UDP-L-Ara4N formyltransferase (EC 2.1.2.13), encoded by arnA [b2255].

Genes: entH, lptG, lptF, lptC, lptB, lptA, lptD, lptE, rfaD, lpxT, msbA, waaL, wzzE, wzyE, wzxE, lpxL, lpxM, lpxP, waaB, waaG, waaO, waaJ, hldE, gmhB, waaP, waaY, waaC, waaF, waaQ, waaU, kdsB, kdsC, kdsA, arnT, pagP, lpxB, waaA, waaZ, wzzB, wbbH, wbbJ, rfbX, wbbI, wbbK, eptB, waaS, gmhA, lpxK, lpxD, acpP, lpxA, arnA, arnB, lpxC, arnF, arnE, arnD, arnC, lpxH